Lysine degradation - Mycoplasmoides gallisepticum S6
KEGG pathway mgz00310
Organism: Mycoplasmoides gallisepticum S6 (Prokaryotes > Bacteria > Mycoplasmatota > Mycoplasmoides)
Projected from a reference pathway through KEGG orthologs, so not all of it need apply to this organism.
Class: Metabolism > Amino acid metabolism

Reactions:
- Enzyme N6-(dihydrolipoyl)lysine => Enzyme N6-(lipoyl)lysine. Enzyme N6-(dihydrolipoyl)lysine + NAD+ <=> Enzyme N6-(lipoyl)lysine + NADH + H+ (R07618, EC 1.8.1.4). Catalysed by dihydrolipoyl dehydrogenase: lpd (GCW_02735).
- 4-Trimethylammoniobutanal => 4-Trimethylammoniobutanoate. 4-Trimethylammoniobutanal + NAD+ + H2O <=> 4-Trimethylammoniobutanoate + NADH + H+ (R03283, EC 1.2.1.3). Catalysed by aldehyde dehydrogenase (NAD+): GCW_04000.
